One subsystem of m9-EX_glc_e:3.72-EX_fru_e:0.66Context_Model (extrevaro/e-merlin), a genome-scale metabolic model of Pseudomonas putida KT2440: 18 reactions and 4 genes.
The model file names no subsystems; reactions are grouped by the subsystem or pathway that their identifiers have in BiGG, VMH, KEGG or MetaCyc, so a group may be only a fragment of its pathway.

1. Aminopeptidase  Ala His
   L alaninylhistidine + H2O → L-Alanine + L-Histidine  (cytosol)
   Genes: PP_0980 or PP_2017

2. Aminopeptidase  Ala Leu
   L alaninylleucine + H2O → L-Alanine + L-Leucine  (cytosol)
   Genes: PP_0980 or PP_2017

3. Aminopeptidase  Ala Thr
   L alaninylthreonine + H2O → L-Alanine + L-Threonine  (cytosol)
   Genes: PP_0980 or PP_2017

4. Aminopeptidase  Ala Trp
   L alaninyltryptophan + H2O → L-Alanine + L-Tryptophan  (cytosol)
   Genes: PP_0980 or PP_2017

5. Hydrolysis of glycylycine for uptake
   Glycylglycine C4H8N2O3 + H2O → 2 Glycine  (cytosol)
   Genes: PP_0980 or PP_2017

6. Aminopeptidase  Gly Gln
   L glycinylglutamine + H2O → L-Glutamine + Glycine  (cytosol)
   Genes: PP_0980 or PP_2017

7. Aminopeptidase  Gly Glu
   L glycinylglutamate + H2O → L-Glutamate + Glycine  (cytosol)
   Genes: PP_0980 or PP_2017

8. Aminopeptidase  Gly Met
   L Glycinylmethionine + H2O → Glycine + L-Methionine  (cytosol)
   Genes: PP_0980 or PP_2017

9. Hydrolysis of glycylphenylalanine, EC 3.4.11.2, 3.4.13
   Glycylphenylalanine + H2O → Glycine + L-Phenylalanine  (cytosol)
   Genes: PP_0980 or PP_2017

10. Aminopeptidase  Gly Ser
   L glycinylserine + H2O → Glycine + L-Serine  (cytosol)
   Genes: PP_0980 or PP_2017

11. Aminopeptidase  His Gly
   H2O + L histidinylglycine → Glycine + L-Histidine  (cytosol)
   Genes: PP_0980 or PP_2017

12. Aminopeptidase  His His
   H2O + L histidinylhistidine → 2 L-Histidine  (cytosol)
   Genes: PP_0980 or PP_2017

13. Hydrolysis of Leucylleucine in the small intestine for cellular uptake, EC 3.4.13
   Leucylleucine + H2O → 2 L-Leucine  (cytosol)
   Genes: PP_0980 or PP_2017

14. Beta Alaninamide amidohydrolase
   Beta Alaninamide + H2O → Beta-Alanine + Ammonium  (cytosol)
   Genes: PP_3844 or PP_3846

15. Beta alanine L alanine dipeptidase
   Beta alanylL alanine + H2O → D-Alanine + L-Alanine  (cytosol)
   Genes: PP_3844

16. Beta alanine beta alanine dipeptidase
   Beta alanyl beta alanine + H2O → 2 D-Alanine  (cytosol)
   Genes: PP_3844

17. Beta alanine L glycine dipeptidase
   Beta alanylL glycine + H2O → D-Alanine + Glycine  (cytosol)
   Genes: PP_3844

18. Beta alanine L leucine dipeptidase
   Beta alanylL leucine + H2O → D-Alanine + L-Leucine  (cytosol)
   Genes: PP_3844

Subsystem: Alternate Carbon and Nitrogen source, Dipeptide Metabolism